# Degradation of aromatic compounds - Campylobacter hominis
KEGG pathway cha01220
Organism: Campylobacter hominis (Prokaryotes > Bacteria > Campylobacterota > Campylobacter)
Derived from the reference map by orthology, which does not show that the pathway is active here.
Class: Pathway map

## Reactions
Phenol => 4-Hydroxybenzoate. 4-Hydroxybenzoate <=> Phenol + CO2 (R01238, EC 4.1.1.61). Catalysed by flavin prenyltransferase: CHAB381_0922; vanillate/4-hydroxybenzoate decarboxylase subunit D: CHAB381_0260.
